160490.10 (emmamglass/PATHGENN): Glutathione metabolism
Organism: Streptococcus pyogenes M1 GAS
4 reactions and 4 genes.
The model file names no subsystems; reactions are grouped by the subsystem or pathway that their identifiers have in BiGG, VMH, KEGG or MetaCyc, so a group may be only a fragment of its pathway.
The model names genes by KEGG entries, such as spy:SPy_1239. These are probably homologs, not this organism's own genes.

reaction | equation | compartment | EC | gene rule | PMID
rxn31689_c: Cytosol Aminopeptidase | R-S-Cysteinylglycine + H2O <=> R-S-Alanine + Glycine | cytosol | 3.4.11.1, 3.4.11.2, 3.4.11.23 | spy:SPy_1239 | -
rxn32991_c: L-cysteinylglycine dipeptidase | Cys-Gly + H2O <=> Glycine + L-Cysteine | cytosol | 3.4.11.1, 3.4.11.2, 3.4.11.23 | spy:SPy_1239 | -
rxn33349_c: GLUTATHIONE PEROXIDASE 6 | H2O2 + 2 GSH => 2 H2O + Oxidized glutathione | cytosol | 1.11.1.9 | hdn:Hden_1961 or spy:SPy_0605 | -
rxn32133_c: Glutathione Reductase (Nadph) | NADPH + H+ + Oxidized glutathione <=> NADP + 2 GSH | cytosol | 1.6.4.2, 1.8.1.7 | spy:SPy_0813 | -